One subsystem of Path2Models BMID000000142379, a genome-scale metabolic model of Pan paniscus: 23 reactions and 12 genes.
The model assigns no subsystems; reactions are grouped by the KEGG pathway of their KEGG reaction, so a group may be only a fragment of its pathway. Arrows are two-way because the pipeline did not curate directions.

1. dihydrofolate:NADP+ oxidoreductase, EC 1.5.1.3
   H(+) + NADPH + folate <=> dihydrofolate(2-) + NADP(+)  (intracellular)
   Genes: DHFR

2. 5,6,7,8-tetrahydrofolate:NAD+ oxidoreductase, EC 1.5.1.3
   H(+) + NADH(2-) + dihydrofolate(2-) <=> (6S)-5,6,7,8-tetrahydrofolate + NAD(+)  (intracellular)
   Genes: DHFR

3. dihydrofolate:NAD+ oxidoreductase, EC 1.5.1.3
   H(+) + NADH(2-) + folate <=> dihydrofolate(2-) + NAD(+)  (intracellular)
   Genes: DHFR

4. 5,6,7,8-tetrahydrofolate:NADP+ oxidoreductase, EC 1.5.1.3
   H(+) + dihydrofolate(2-) + NADPH <=> NADP(+) + (6S)-5,6,7,8-tetrahydrofolate  (intracellular)
   Genes: DHFR

5. 5,6,7,8-tetrahydrofolate:NADP+ oxidoreductase, EC 1.5.1.3
   2 H(+) + 2 NADPH + folate <=> 2 NADP(+) + (6S)-5,6,7,8-tetrahydrofolate  (intracellular)
   Genes: DHFR

6. 6-Lactoyl-5,6,7,8-tetrahydropterin:NADP+ 2'-oxidoreductase, EC 1.1.1.153, 1.1.1.220
   H(+) + 6-pyruvoyl-5,6,7,8-tetrahydropterin + NADPH <=> 6-lactoyl-5,6,7,8-tetrahydropterin + NADP(+)  (intracellular)
   Genes: SPR

7. Tetrahydrobiopterin:NADP+ oxidoreductase, EC 1.1.1.153, 1.1.1.325
   5,6,7,8-tetrahydrobiopterin + NADP(+) <=> H(+) + 6-lactoyl-5,6,7,8-tetrahydropterin + NADPH  (intracellular)
   Genes: SPR

8. 5,6,7,8-tetrahydrobiopterin:NADP+ oxidoreductase, EC 1.14.16.1, 1.5.1.3, 1.5.1.34
   5,6,7,8-tetrahydrobiopterin + NADP(+) <=> H(+) + D-erythro-7,8-dihydrobiopterin + NADPH  (intracellular)
   Genes: QDPR

9. 5,6,7,8-tetrahydrobiopterin:NAD+ oxidoreductase, EC 1.5.1.34
   5,6,7,8-tetrahydrobiopterin + NAD(+) <=> H(+) + NADH(2-) + D-erythro-7,8-dihydrobiopterin  (intracellular)
   Genes: QDPR

10. 5,6,7,8-tetrahydrofolate:NAD+ oxidoreductase, EC 1.5.1.3
   2 H(+) + 2 NADH(2-) + folate <=> (6S)-5,6,7,8-tetrahydrofolate + 2 NAD(+)  (intracellular)
   Genes: DHFR

11. Tetrahydrofolate:L-glutamate gamma-ligase (ADP-forming), EC 6.3.2.17
   ATP + (6S)-5,6,7,8-tetrahydrofolate + L-glutamate <=> a tetrahydrofolate-glutamate + ADP + phosphate  (intracellular)
   Genes: FPGS

12. tetrahydropteroyl-poly-gamma-glutamate gamma-glutamylhydrolase, EC 3.4.19.9
   (6S)-5,6,7,8-tetrahydrofolate + L-glutamate <=> Tetrahydrofolyl-[Glu](n) + H2O  (intracellular)
   Genes: GGH

13. Tetrahydrofolyl-[Glu](n):L-glutamate gamma-ligase (ADP-forming), EC 6.3.2.17
   Tetrahydrofolyl-[Glu](n) + ATP + L-glutamate <=> Tetrahydrofolyl-[Glu](n) + ADP + phosphate  (intracellular)
   Genes: FPGS

14. 7,8-dihydropteroate:L-glutamate ligase (ADP-forming), EC 6.3.2.12, 6.3.2.17
   H(+) + dihydrofolate(2-) + ADP + phosphate <=> ATP + L-glutamate + 7,8-dihydropteroate  (intracellular)
   Genes: FPGS

15. GTP 8,9-hydrolase, EC 3.5.4.16
   H(+) + H2O + GTP <=> Formamidopyrimidine nucleoside triphosphate  (intracellular)
   Genes: GCH1

16. formamidopyrimidine nucleoside triphosphate amidohydrolase, EC 3.5.4.16
   H2O + Formamidopyrimidine nucleoside triphosphate <=> 2 H(+) + formate + triaminopyrimidine triphosphate  (intracellular)
   Genes: GCH1

17. 2,5-Diaminopyrimidine nucleoside triphosphate mutase, EC 3.5.4.16
   H(+) + triaminopyrimidine triphosphate <=> 2,5-Diamino-6-(5'-triphosphoryl-3',4'-trihydroxy-2'-oxopentyl)- amino-4-oxopyrimidine  (intracellular)
   Genes: GCH1

18. 2-Amino-4-hydroxy-6-(erythro-1,2,3-trihydroxypropyl) dihydropteridine triphosphate hydrolase, EC 3.5.4.16
   H(+) + H2O + 7,8-dihydroneopterin 3'-triphosphate(4-) <=> 2,5-Diamino-6-(5'-triphosphoryl-3',4'-trihydroxy-2'-oxopentyl)- amino-4-oxopyrimidine  (intracellular)
   Genes: GCH1

19. GTP 8,9-lyase (cyclic pyranopterin monophosphate-forming), EC 4.1.99.18
   H2O + GTP <=> diphosphate(3-) + cyclic pyranopterin monophosphate hydrate  (intracellular)
   Genes: MOCS1

20. R09395
   cyclic pyranopterin monophosphate hydrate + 2 a sulfur acceptor <=> Molybdopterin  (intracellular)
   Genes: MOCS2

21. 2-Amino-4-hydroxy-6-(erythro-1,2,3-trihydroxypropyl) dihydropteridine triphosphate phosphohydrolase (alkaline optimum), EC 3.1.3.1
   3 H2O + 7,8-dihydroneopterin 3'-triphosphate(4-) <=> 2 H(+) + 3 phosphate + 7,8-dihydroneopterin  (intracellular)
   Genes: ALPL or LOC100991867 or ALPI

22. 2-amino-4-hydroxy-6-(erythro-1,2,3-trihydroxypropyl) dihydropteridine triphosphate lyase, EC 4.2.3.12
   H(+) + triphosphate(4-) + 6-pyruvoyl-5,6,7,8-tetrahydropterin <=> H(+) + 7,8-dihydroneopterin 3'-triphosphate(4-)  (intracellular)
   Genes: PTS

23. 7,8-dihydroneopterin 3'-triphosphate acetaldehyde-lyase (6-carboxy-5,6,7,8-tetrahydropterin and triphosphate-forming), EC 4.1.2.50
   H(+) + H2O + 7,8-dihydroneopterin 3'-triphosphate(4-) <=> 2 H(+) + 6-carboxy-5,6,7,8-tetrahydropterin + triphosphate(4-) + acetaldehyde  (intracellular)
   Genes: PTS

Genes: DHFR, SPR, FPGS, QDPR, GCH1, GGH, ALPL, LOC100991867, ALPI, PTS, MOCS1, MOCS2

Subsystem: Folate biosynthesis